One subsystem of SRR9275041.asm1 (Gibbons-Lab/2021_microbiome_course_data), a genome-scale metabolic model of an organism or community that the file does not name: 3 reactions and 5 genes.
The model file names no subsystems; reactions are grouped by the subsystem or pathway that their identifiers have in BiGG, VMH, KEGG or MetaCyc, so a group may be only a fragment of its pathway.

1. Aldehyde dehydrogenase (indole-3-acetaldehyde, NAD), EC 1.2.1.3
   H2O + Indole 3 acetaldehyde + NAD+ -> 2 H+ + Indole 3 acetate + NADH  (cytosol)
   Genes: k141_63_48
   Rhea 30867, 30868; KEGG R02678; MetaNetX MNXR95744

2. ODH2E
   2 Oxoadipate + CoA + NAD+ -> CO2 + Glutaryl-CoA mitochondria + NADH  (cytosol)

3. Tryptophan transaminase, EC 2.6.1.27
   2-Oxoglutarate + L-Tryptophan <-> L-Glutamate + Indolepyruvate  (cytosol)
   Genes: k141_29_30 or k141_48_7 or k141_54_7 or k141_63_29
   Rhea 14093, 14094; KEGG R00684; MetaNetX MNXR104947

Genes: k141_63_48, k141_29_30, k141_48_7, k141_54_7, k141_63_29

Subsystem: Tryptophan metabolism